# Cardiolipin Biosynthesis CL(16:1(9Z)/20:5(5Z,8Z,11Z,14Z,17Z)/22:5(7Z,10Z,13Z,16Z,19Z)/22:5(4Z,7Z,10Z,13Z,16Z)) (SMP0211329, PW213022)

Organism: Homo sapiens
Category: Metabolite Pathway / Metabolic

## Summary
Cardiolipin (CL) is an important component of the inner mitochondrial membrane where it constitutes about 20% of the total lipid composition. It is essential for the optimal function of numerous enzymes that are involved in mitochondrial energy metabolism (Wikipedia). Cardiolipin biosynthesis occurs mainly in the mitochondria, but there also exists an alternative synthesis route for CDP-diacylglycerol that takes place in the endoplasmic reticulum. This second route may supplement this pathway. All membrane-localized enzymes are coloured dark green in the image. First, dihydroxyacetone phosphate (or glycerone phosphate) from glycolysis is used by the cytosolic enzyme glycerol-3-phosphate dehydrogenase [NAD(+)] to synthesize sn-glycerol 3-phosphate. Second, the mitochondrial outer membrane enzyme glycerol-3-phosphate acyltransferase esterifies an acyl-group to the sn-1 position of sn-glycerol 3-phosphate to form 1-acyl-sn-glycerol 3-phosphate (lysophosphatidic acid or LPA). Third, the enzyme 1-acyl-sn-glycerol-3-phosphate acyltransferase converts LPA into phosphatidic acid (PA or 1,2-diacyl-sn-glycerol 3-phosphate) by esterifying an acyl-group to the sn-2 position of the glycerol backbone. PA is then transferred to the inner mitochondrial membrane to continue cardiolipin synthesis. Fourth, magnesium-dependent phosphatidate cytidylyltransferase catalyzes the conversion of PA into CDP-diacylglycerol. Fifth, CDP-diacylglycerol--glycerol-3-phosphate 3-phosphatidyltransferase synthesizes phosphatidylglycerophosphate (PGP). Sixth, phosphatidylglycerophosphatase and protein-tyrosine phosphatase dephosphorylates PGP to form phosphatidylglycerol (PG). Last, cardiolipin synthase catalyzes the synthesis of cardiolipin by transferring a phosphatidyl group from a second CDP-diacylglycerol to PG. It requires a divalent metal cation cofactor.

## Proteins
Glycerol-3-phosphate dehydrogenase [NAD(+)], cytoplasmic (GPD1, P21695); 1-Acyl-sn-glycerol-3-phosphate acyltransferase epsilon (AGPAT5, Q9NUQ2); Phosphatidate cytidylyltransferase 2 (CDS2, O95674); CDP-diacylglycerol--glycerol-3-phosphate 3-phosphatidyltransferase, mitochondrial (PGS1, Q32NB8); Phosphatidylglycerophosphatase and protein-tyrosine phosphatase 1 (PTPMT1, Q8WUK0); Cardiolipin synthase (CRLS1, Q9UJA2); Glycerol-3-phosphate acyltransferase

## Genes in the diagram
GPAM

## Metabolites
CDP-DG(16:1(9Z)/20:5(5Z,8Z,11Z,14Z,17Z)); CDP-DG(22:5(7Z,10Z,13Z,16Z,19Z)/22:5(4Z,7Z,10Z,13Z,16Z)); Coenzyme A; Cytidine monophosphate; Cytidine triphosphate; Dihydroxyacetone phosphate; Eicosapentaenoyl-CoA; Glycerol 3-phosphate; Hydrogen Ion; LysoPA(16:1(9Z)/0:0); NAD; NADH; PA(16:1(9Z)/20:5(5Z,8Z,11Z,14Z,17Z)); PG(16:0/16:0); PGP(16:1(9Z)/20:5(5Z,8Z,11Z,14Z,17Z)); Phosphate; Pyrophosphate; Water

## Reactions among these elements
1. Dihydroxyacetone phosphate + NADH => Glycerol 3-phosphate + NAD; enzyme: Glycerol-3-phosphate dehydrogenase [NAD(+)], cytoplasmic (GPD1)
2. CDP-DG(16:1(9Z)/20:5(5Z,8Z,11Z,14Z,17Z)) + Glycerol 3-phosphate => PGP(16:1(9Z)/20:5(5Z,8Z,11Z,14Z,17Z)) + Cytidine monophosphate; enzyme: CDP-diacylglycerol--glycerol-3-phosphate 3-phosphatidyltransferase, mitochondrial
3. LysoPA(16:1(9Z)/0:0) + Eicosapentaenoyl-CoA => Coenzyme A + PA(16:1(9Z)/20:5(5Z,8Z,11Z,14Z,17Z)); enzyme: 1-Acyl-sn-glycerol-3-phosphate acyltransferase epsilon

## References
PMID 16678169, PMID 21173190, PMID 22409430, PMID 18238778, PMID 16460752, PMID 24549054, PMID 7772607, PMID 14702039, PMID 17974005